Pathway: Pyrimidine metabolism - Dehalococcoides mccartyi CG5
KEGG pathway dmz00240
Organism: Dehalococcoides mccartyi CG5 (Prokaryotes > Bacteria > Chloroflexota > Dehalococcoides)
The steps and any description are KEGG's general ones. This genome's genes are matched to them by orthology.
Class: Metabolism > Nucleotide metabolism

## Pyrimidine ribonucleotide biosynthesis, UMP => UDP/UTP,CDP/CTP (module M00052, complete in this genome)
(1) UMP <=> UDP. ATP + UMP <=> ADP + UDP (R00158, EC 2.7.4.22). Catalysed by uridylate kinase: pyrH (X794_01305).
(2) UDP <=> UTP. ATP + UDP <=> ADP + UTP (R00156, EC 2.7.4.6). Catalysed by nucleoside-diphosphate kinase: X794_01400.
(3) UTP => CTP. ATP + UTP + Ammonia <=> ADP + Orthophosphate + CTP (R00571, EC 6.3.4.2). Catalysed by CTP synthase: pyrG (X794_06040). Alternatively: ATP + UTP + L-Glutamine + H2O <=> ADP + Orthophosphate + CTP + L-Glutamate (R00573, EC 6.3.4.2). Catalysed by CTP synthase: pyrG.
(4) CTP <=> CDP. ATP + CDP <=> ADP + CTP (R00570, EC 2.7.4.6). Catalysed by nucleoside-diphosphate kinase: X794_01400.

## Pyrimidine deoxyribonucleotide biosynthesis, UDP => dTTP (module M00938, partly present)
(1) UDP => dUDP. dUDP + Thioredoxin disulfide + H2O <=> Thioredoxin + UDP (R02018, EC 1.17.4.1). Catalysed by ribonucleoside-diphosphate reductase alpha chain: X794_01015, X794_01175, X794_02515.
(2) dUDP <=> dUTP. ATP + dUDP <=> ADP + dUTP (R02331, EC 2.7.4.6). Catalysed by nucleoside-diphosphate kinase: X794_01400.
(3) dUTP => dUMP. dUTP + H2O <=> dUMP + Diphosphate (R02100, EC 3.6.1.23). Catalysed by dUTP diphosphatase: X794_01505.
(4) dUMP => dTMP. dUMP + 5,10-Methylenetetrahydrofolate <=> Dihydrofolate + dTMP (R02101, EC 2.1.1.45). Catalysed by thymidylate synthase: X794_03610. Alternatively: 5,10-Methylenetetrahydrofolate + dUMP + NADPH + H+ <=> Tetrahydrofolate + dTMP + NADP+ (R06613, EC 2.1.1.148). Catalysed by thymidylate synthase (FAD): X794_06415.
(5) dTMP => dTDP. ATP + dTMP <=> ADP + dTDP (R02094, EC 2.7.4.9). Catalysed by dTMP kinase: X794_03120.
(6) dTDP <=> dTTP. ATP + dTDP <=> ADP + dTTP (R02093, EC 2.7.4.6). Catalysed by nucleoside-diphosphate kinase: X794_01400.

## De novo pyrimidine biosynthesis, glutamine (+ PRPP) => UMP (module M00051, partly present)
(1) L-Glutamine => Carbamoyl phosphate. 2 ATP + L-Glutamine + HCO3- + H2O <=> 2 ADP + Orthophosphate + L-Glutamate + Carbamoyl phosphate (R00575, EC 6.3.5.5). Catalysed by carbamoyl-phosphate synthase large subunit: X794_05000; carbamoyl-phosphate synthase small subunit: X794_04995.
(2) Carbamoyl phosphate => N-Carbamoyl-L-aspartate. Carbamoyl phosphate + L-Aspartate <=> Orthophosphate + N-Carbamoyl-L-aspartate (R01397, EC 2.1.3.2). Catalysed by aspartate carbamoyltransferase catalytic subunit: pyrB (X794_04985).
(3) N-Carbamoyl-L-aspartate <=> (S)-Dihydroorotate. (S)-Dihydroorotate + H2O <=> N-Carbamoyl-L-aspartate (R01993, EC 3.5.2.3). Catalysed by dihydroorotase: X794_04990.
(4) (S)-Dihydroorotate <=> Orotate. (S)-Dihydroorotate + NAD+ <=> Orotate + H+ + NADH (R01869, EC 1.3.1.14). Catalysed by dihydroorotate dehydrogenase electron transfer subunit: X794_05005; dihydroorotate dehydrogenase (NAD+) catalytic subunit: X794_05845.
(5) Orotate + 5-Phospho-alpha-D-ribose 1-diphosphate <=> Orotidine 5'-phosphate. Orotidine 5'-phosphate + Diphosphate <=> Orotate + 5-Phospho-alpha-D-ribose 1-diphosphate (R01870, EC 2.4.2.10). Catalysed by orotate phosphoribosyltransferase: X794_04960.
(6) Orotidine 5'-phosphate => UMP. Orotidine 5'-phosphate <=> UMP + CO2 (R00965, EC 4.1.1.23). Catalysed by orotidine-5'-phosphate decarboxylase: X794_00060.

## Deoxyribonucleotide biosynthesis, ADP/GDP/CDP/UDP => dATP/dGTP/dCTP/dUTP (module M00053, partly present)
(1) ADP => dADP. dADP + Thioredoxin disulfide + H2O <=> Thioredoxin + ADP (R02017, EC 1.17.4.1). Catalysed by ribonucleoside-diphosphate reductase alpha chain: X794_01015, X794_01175, X794_02515.
(2) dADP => dATP. ATP + dADP <=> ADP + dATP (R01137, EC 2.7.4.6). Catalysed by nucleoside-diphosphate kinase: X794_01400.
(3) New starting compound: GDP => dGDP. dGDP + Thioredoxin disulfide + H2O <=> GDP + Thioredoxin (R02019, EC 1.17.4.1). Catalysed by ribonucleoside-diphosphate reductase alpha chain: X794_01015, X794_01175, X794_02515.
(4) dGDP => dGTP. ATP + dGDP <=> ADP + dGTP (R01857, EC 2.7.4.6). Catalysed by nucleoside-diphosphate kinase: X794_01400.
(5) New starting compound: CDP => dCDP. dCDP + Thioredoxin disulfide + H2O <=> Thioredoxin + CDP (R02024, EC 1.17.4.1). Catalysed by ribonucleoside-diphosphate reductase alpha chain: X794_01015, X794_01175, X794_02515.
(6) dCDP <=> dCTP. ATP + dCDP <=> ADP + dCTP (R02326, EC 2.7.4.6). Catalysed by nucleoside-diphosphate kinase: X794_01400.
(7) New starting compound: UDP => dUDP. Reaction R02018 (X794_01015, X794_01175, X794_02515), as in step 1 of module M00938.
(8) dUDP <=> dUTP. Reaction R02331 (X794_01400), as in step 2 of module M00938.

## Further reactions
  Uracil => UMP. UMP + Diphosphate <=> Uracil + 5-Phospho-alpha-D-ribose 1-diphosphate (R00966, EC 2.4.2.9). Catalysed by pyrimidine operon attenuation protein / uracil phosphoribosyltransferase: X794_04980.
  UMP => Uridine. UMP + H2O <=> Uridine + Orthophosphate (R00963, EC 3.1.3.5). Catalysed by 5'/3'-nucleotidase: X794_03215.
  dUMP => dUDP. ATP + dUMP <=> ADP + dUDP (R02098, EC 2.7.4.9). Catalysed by dTMP kinase: X794_03120.
  dUMP => Deoxyuridine. dUMP + H2O <=> Deoxyuridine + Orthophosphate (R02102, EC 3.1.3.5). Catalysed by 5'/3'-nucleotidase: X794_03215.
  dTMP => Thymidine. dTMP + H2O <=> Thymidine + Orthophosphate (R01569, EC 3.1.3.5). Catalysed by 5'/3'-nucleotidase: X794_03215.
  dTTP => dTMP. dTTP + H2O <=> dTMP + Diphosphate (R11323, EC 3.6.1.9, 3.6.1.-). Catalysed by nucleoside triphosphate diphosphatase: X794_07450; nucleoside triphosphate pyrophosphatase: X794_04705.
  UTP => UMP. UTP + H2O <=> UMP + Diphosphate (R00662, EC 3.6.1.9, 3.6.1.-). Catalysed by nucleoside triphosphate diphosphatase: X794_07450; nucleoside triphosphate pyrophosphatase: X794_04705.
  CTP => CMP. CTP + H2O <=> CMP + Diphosphate (R00515, EC 3.6.1.9, 3.6.1.-). Catalysed by nucleoside triphosphate diphosphatase: X794_07450; nucleoside triphosphate pyrophosphatase: X794_04705.
  CMP => Cytidine. CMP + H2O <=> Cytidine + Orthophosphate (R00511, EC 3.1.3.5). Catalysed by 5'/3'-nucleotidase: X794_03215.
  dCMP => dUMP. dCMP + H2O <=> dUMP + Ammonia (R01663, EC 3.5.4.12). Catalysed by dCMP deaminase: X794_01495.
  dCMP => Deoxycytidine. dCMP + H2O <=> Deoxycytidine + Orthophosphate (R01664, EC 3.1.3.5). Catalysed by 5'/3'-nucleotidase: X794_03215.
  2'-Deoxy-5-hydroxymethylcytidine-5'-diphosphate => 2'-Deoxy-5-hydroxymethylcytidine-5'-triphosphate. 2'-Deoxy-5-hydroxymethylcytidine-5'-diphosphate + ATP <=> 2'-Deoxy-5-hydroxymethylcytidine-5'-triphosphate + ADP (R00139, EC 2.7.4.6). Catalysed by nucleoside-diphosphate kinase: X794_01400.
  2',3'-Cyclic UMP => 3'-UMP. 2',3'-Cyclic UMP + H2O <=> 3'-UMP (R03538, EC 3.1.4.16). Catalysed by 2',3'-cyclic-nucleotide 2'-phosphodiesterase: X794_07305.
  3'-UMP => Uridine. 3'-UMP + H2O <=> Uridine + Orthophosphate (R01877, EC 3.1.3.6). Catalysed by 5'/3'-nucleotidase: X794_03215.
  2',3'-Cyclic CMP => 3'-CMP. 2',3'-Cyclic CMP + H2O <=> 3'-CMP (R03929, EC 3.1.4.16). Catalysed by 2',3'-cyclic-nucleotide 2'-phosphodiesterase: X794_07305.
  3'-CMP => Cytidine. 3'-CMP + H2O <=> Cytidine + Orthophosphate (R02370, EC 3.1.3.6). Catalysed by 5'/3'-nucleotidase: X794_03215.

## Compounds on the reference map, across all species
UDP; DNA; RNA; CMP; CTP; L-Glutamine; UTP; Urea; beta-Alanine; UMP; Uracil; CDP; 5-Phospho-alpha-D-ribose 1-diphosphate; Carbamoyl phosphate; Thymine; Thymidine; 3-Oxopropanoate; dCMP; Orotate; Uridine; (S)-Dihydroorotate; dTDP; dTMP; dUMP; Cytosine; Malonate; 5,6-Dihydrouracil; N-Carbamoyl-L-aspartate; dCTP; dTTP; dUTP; Cytidine; Deoxyuridine; 2-Deoxy-D-ribose 1-phosphate; dCDP; Barbiturate; Deoxycytidine; 3',5'-Cyclic CMP; 3-Hydroxypropanoate; Orotidine 5'-phosphate; Pseudouridine 5'-phosphate; (R)-3-Amino-2-methylpropanoate; dUDP; 3'-UMP; Carbamate; Pseudouridine; Methylmalonate; 2',3'-Cyclic CMP; 2',3'-Cyclic UMP; 5-Methylcytosine; 3-Ureidopropionate; 5-Hydroxymethyldeoxycytidylate; 5-Methylbarbiturate; 3'-CMP; P1,P4-Bis(5'-uridyl) tetraphosphate; 2'-Deoxy-5-hydroxymethylcytidine-5'-diphosphate; 2'-Deoxy-5-hydroxymethylcytidine-5'-triphosphate; 3-Oxo-3-ureidopropanoate; (Z)-3-Ureidoacrylate peracid; (Z)-3-Peroxyaminoacrylate; Aminoacrylate; Ureidoacrylate; 3-Oxo-3-ureidoisobutyrate; (R)-5,6-Dihydrothymine; (R)-3-Ureidoisobutyrate; 3',5'-Cyclic UMP

## Modules complete in this genome
  Pyrimidine ribonucleotide biosynthesis, UMP => UDP/UTP,CDP/CTP (M00052)

## Related pathways
  Pentose phosphate pathway; Arginine biosynthesis; Alanine, aspartate and glutamate metabolism; Valine, leucine and isoleucine degradation; beta-Alanine metabolism
